Cardiolipin Biosynthesis CL(16:0/16:1(9Z)/18:1(9Z)/22:0) (SMP0011716, PW012574)

Organism: Saccharomyces cerevisiae
Category: Metabolic

Reactions and transport
1. Hydrogen Ion + Glycerone phosphate + NADPH => NADP + Glycerol 3-phosphate
2. (2E)-Hexadecenoyl-CoA + Glycerol 3-phosphate => Coenzyme A + 1-palmitoylglycerol 3-phosphate; catalysed by Glycerol-3-phosphate O-acyltransferase (GPT2, SCT1)
3. Palmityl-CoA + 1-palmitoylglycerol 3-phosphate => Coenzyme A + PA(16:0/16:1(9Z)); catalysed by oleoyl-CoA: lysophosphatidate acyltransferase (LOA1, ALE1, TGL4, SLC1, TGL5)
4. Transport: PA(16:0/16:1(9Z)) [Mitochondrial Outer Membrane] => PA(16:0/16:1(9Z)) [Inner Membrane]; transporter: Ups1/Mdm35p heterodimer (UPS1, MDM35)
5. Transport: PA(16:0/16:1(9Z)) [Endoplasmic Reticulum] => PA(16:0/16:1(9Z)) [Mitochondrial Outer Membrane]; transporter: ERMES COMPLEX (MMM1, MDM12, MDM10, MDM34)
6. PA(16:0/16:1(9Z)) + Cytidine triphosphate + Hydrogen Ion => CDP-DG(16:0/16:1(9Z)) + Pyrophosphate; catalysed by Phosphatidate cytidylyltransferase (CDS1, TAM41); EC 2.7.7.41
7. CDP-DG(16:0/16:1(9Z)) + Glycerol 3-phosphate => PGP(16:0/16:1(9Z)) + Cytidine monophosphate + Hydrogen Ion; catalysed by CDP-diacylglycerol--glycerol-3-phosphate 3-phosphatidyltransferase (PGS1); EC 2.7.8.5
8. PGP(16:0/16:1(9Z)) + Water => PG(16:0/16:1(9Z)) + Phosphate; catalysed by Phosphatidylglycerophosphatase GEP4, mitochondrial (GEP4); EC 3.1.3.27
9. PG(16:0/16:1(9Z)) + CDP-DG(18:1(9Z)/22:0) => Cytidine monophosphate + CL(16:0/16:1(9Z)/18:1(9Z)/22:0) + Hydrogen Ion; catalysed by Cardiolipin synthase (CMP-forming) (CRD1); EC 2.7.8.41
10. CL(16:0/16:1(9Z)/18:1(9Z)/22:0) => CL(16:0/16:1(9Z)/18:1(9Z)/22:0) (the change is not specified)
11. CL(16:0/16:1(9Z)/18:1(9Z)/22:0) => 1-MLCL(0:0/16:0/16:0/16:0); catalysed by lipase Cldp1 (CENPK1137D_3078)
12. 1-MLCL(0:0/16:0/16:0/16:0) => 2-MLCL(16:0/16:0/16:0/0:0)
13. 2-MLCL(16:0/16:0/16:0/0:0) => 2-MLCL(16:0/16:0/16:0/0:0) (the change is not specified)
14. 2-MLCL(16:0/16:0/16:0/0:0) => CL(16:0/16:1(9Z)/18:1(9Z)/22:0); catalysed by transacylase Taz1p (CENPK1137D_1833)

Proteins
Glycerol-3-phosphate O-acyltransferase 2 (GPT2, P36148); Glycerol-3-phosphate O-acyltransferase 1 (SCT1, P32784); acyl-CoA:lyso-phospholipid acyltransferase (ALE1, Q08548); Probable 1-acyl-sn-glycerol-3-phosphate acyltransferase (SLC1, P33333); Lipase 4 (TGL4, P36165); Lysophosphatidic acid:oleoyl-CoA acyltransferase 1 (LOA1, Q06508); Lipase 5 (TGL5, Q12043); CDP-diacylglycerol--glycerol-3-phosphate 3-phosphatidyltransferase (PGS1, P25578); Phosphatidate cytidylyltransferase, mitochondrial (TAM41, P53230); Phosphatidylglycerophosphatase GEP4, mitochondrial (GEP4, P38812); Protein UPS1, mitochondrial (UPS1, Q05776); Mitochondrial distribution and morphology protein 34 (MDM34, P53083); Phosphatidate cytidylyltransferase (CDS1, P38221); Mitochondrial distribution and morphology protein 35 (MDM35, O60200); Maintenance of mitochondrial morphology protein 1 (MMM1, P41800); Mitochondrial distribution and morphology protein 10 (MDM10, P18409); Mitochondrial distribution and morphology protein 12 (MDM12, Q92328); Cardiolipin synthase (CMP-forming) (CRD1, Q07560); lipase Cldp1 (CENPK1137D_3078, N1P9W4); transacylase Taz1p (CENPK1137D_1833, N1NWI7)

Metabolites
(2E)-Hexadecenoyl-CoA; 1-MLCL(0:0/16:0/16:0/16:0); 1-palmitoylglycerol 3-phosphate; 2-MLCL(16:0/16:0/16:0/0:0); CDP-DG(16:0/16:1(9Z)); CDP-DG(18:1(9Z)/22:0); CL(16:0/16:1(9Z)/18:1(9Z)/22:0); Coenzyme A; Cytidine monophosphate; Cytidine triphosphate; Glycerol 3-phosphate; Glycerone phosphate; Hydrogen Ion; NADP; NADPH; PA(16:0/16:1(9Z)); PG(16:0/16:1(9Z)); PGP(16:0/16:1(9Z)); Palmityl-CoA; Phosphate; Pyrophosphate; Water

Description
The biosynthesis of cardiolipin (CL) begins in the endoplasmic reticulum. Glycerone phosphate interacts with an NADPH resulting in the release of NADP and glycerol 3-phosphate. Glycerol 3-phosphate reacts with glycerol-3-phosphate O-acyltransferase resulting in the release of 1-acyl-sn-glycerol 3-phosphate (lysophosphatidic acid or LysoPA). The resulting compound reacts with an acyl-CoA via lysophosphatidate acyltransferase, resulting in the release of a phosphatidic acid (PA or 1,2-diacyl-sn-glycerol 3-phosphate). Phosphatidic acid is transported to the mitochondrial outer membrane. Once in, it gets transported into the mitochondrial inner membrane. The phosphatidic acid reacts with cytidine triphosphate through a phosphatidate cytidyltransferase resulting in the release of a CDP-diacylglycerol (CDP-DG). The resulting compound reacts with a glycerol 3-phosphate through a CDP-diacylglycerol-glycerol-3-phosphate 3-phosphatidyltransferase resulting in the release of cytidine monophosphate and phosphatidylglycerophosphate (PGP). PGP reacts with phosphatidylglycerophosphatase GEP4 resulting in the release of phosphatidylglycerol (PG). PG reacts with a CDP-DG through a cardiolipin synthase resulting in the release of CL and cytidine monophosphate. Cardiolipin remodelling begins with the removal of an acyl chain to form 1-monolysocardiolipin (1-MLCL) via the lipase Cld1p. This is followed by the enzyme Taz1p transferring an acyl chain from a phospholipid (e.g. phosphatidylcholine) to reform cardiolipin.

References
PMID 24184646